Transport, Outer Membrane Porin in Escherichia coli (genome 562.5742) (part 1 of 2)
Subsystem of BiGGr 562_5742, a genome-scale metabolic model of Escherichia coli (genome 562.5742). It holds 268 reactions and 8 genes.
The model file names no subsystems; reactions are grouped by the subsystem or pathway that their identifiers have in BiGG, VMH, KEGG or MetaCyc, so a group may be only a fragment of its pathway.

- meso-2,6-diaminopimelic acid dizwitterion [extracellular space] <-> meso-2,6-diaminopimelic acid dizwitterion [periplasm]. meso-2,6-Diaminoheptanedioate transport via diffusion (extracellular to periplasm), encoded by MNFGAFFD_01000 or MNFGAFFD_01666 or MNFGAFFD_02149 or MNFGAFFD_03051.
- trans-3-coumarate [extracellular space] <-> trans-3-coumarate [periplasm]. 3-hydroxycinnamic acid transport via diffusion (extracellular to periplasm), encoded by MNFGAFFD_01000 or MNFGAFFD_01666 or MNFGAFFD_02149 or MNFGAFFD_03051.
- 3-(3-hydroxyphenyl)propanoate [extracellular space] <-> 3-(3-hydroxyphenyl)propanoate [periplasm]. 3-(3-hydroxyphenyl)propionate transport via diffusion (extracellular to periplasm), encoded by MNFGAFFD_01666 or MNFGAFFD_02149 or MNFGAFFD_03051 or MNFGAFFD_01000.
- acetate [extracellular space] <-> acetate [periplasm]. Acetate transport via diffusion (extracellular to periplasm), encoded by MNFGAFFD_01000 or MNFGAFFD_01666 or MNFGAFFD_02149 or MNFGAFFD_03051.
- acetaldehyde [extracellular space] <-> acetaldehyde [periplasm]. acetaldehyde transport via diffusion (extracellular to periplasm), encoded by MNFGAFFD_01000 or MNFGAFFD_01666 or MNFGAFFD_02149 or MNFGAFFD_03051.
- N-acetyl-D-mannosamine [extracellular space] <-> N-acetyl-D-mannosamine [periplasm]. N-acetyl-D-mannosamine transport via diffusion (extracellular to periplasm), encoded by MNFGAFFD_03051 or MNFGAFFD_01000 or MNFGAFFD_01666 or MNFGAFFD_02149.
- L-glutamate(1-) [extracellular space] <-> L-glutamate(1-) [periplasm]. L-glutamate transport via diffusion (extracellular to periplasm), encoded by MNFGAFFD_01000 or MNFGAFFD_01666 or MNFGAFFD_02149 or MNFGAFFD_03051.
- glycine [extracellular space] <-> glycine [periplasm]. Glycine transport via diffusion (extracellular to periplasm), encoded by MNFGAFFD_01000 or MNFGAFFD_01666 or MNFGAFFD_02149 or MNFGAFFD_03051.
- D-glyceraldehyde [extracellular space] <-> D-glyceraldehyde [periplasm]. Glyceraldehyde transport via diffusion (extracellular to periplasm), encoded by MNFGAFFD_01000 or MNFGAFFD_01666 or MNFGAFFD_02149 or MNFGAFFD_03051.
- glycine betaine [extracellular space] <-> glycine betaine [periplasm]. Glycine betaine transport via diffusion (extracellular to periplasm), encoded by MNFGAFFD_01000 or MNFGAFFD_01666 or MNFGAFFD_02149 or MNFGAFFD_03051.
- glycerol [extracellular space] <-> glycerol [periplasm]. glycerol transport via diffusion (extracellular to periplasm), encoded by MNFGAFFD_01000 or MNFGAFFD_01666 or MNFGAFFD_02149 or MNFGAFFD_03051.
- sn-glycerol 3-phosphate(2-) [extracellular space] <-> sn-glycerol 3-phosphate(2-) [periplasm]. Glycerol-3-phosphate transport via diffusion (extracellular to periplasm), encoded by MNFGAFFD_01000 or MNFGAFFD_01666 or MNFGAFFD_02149 or MNFGAFFD_03051.
- glycolate [extracellular space] <-> glycolate [periplasm]. glycolate transport via diffusion (extracellular to periplasm), encoded by MNFGAFFD_01000 or MNFGAFFD_01666 or MNFGAFFD_02149 or MNFGAFFD_03051.
- GTP(4-) [extracellular space] <-> GTP(4-) [periplasm]. GTP transport via diffusion (extracellular to periplasm), encoded by MNFGAFFD_02149 or MNFGAFFD_03051 or MNFGAFFD_01000 or MNFGAFFD_01666.
- hydron [extracellular space] <-> hydron [periplasm]. proton transport via diffusion (extracellular to periplasm), encoded by MNFGAFFD_01000 or MNFGAFFD_01666 or MNFGAFFD_02149 or MNFGAFFD_03051.
- dihydrogen [extracellular space] <-> dihydrogen [periplasm]. hydrogen transport via diffusion (extracellular to periplasm), encoded by MNFGAFFD_01000 or MNFGAFFD_01666 or MNFGAFFD_02149 or MNFGAFFD_03051.
- H2O [extracellular space] <-> H2O [periplasm]. H2O transport via diffusion (extracellular to periplasm), encoded by MNFGAFFD_02120 or MNFGAFFD_01694 or MNFGAFFD_03051 or MNFGAFFD_01000 or MNFGAFFD_02149 or MNFGAFFD_01666.
- cadaverine(2+) [extracellular space] <-> cadaverine(2+) [periplasm]. 1,5-Diaminopentane transport via diffusion (extracellular to periplasm), encoded by MNFGAFFD_01000 or MNFGAFFD_01666 or MNFGAFFD_02149 or MNFGAFFD_03051.
- (S)-propane-1,2-diol [extracellular space] <-> (S)-propane-1,2-diol [periplasm]. (S)-Propane-1,2-diol transport via diffusion (extracellular to periplasm), encoded by MNFGAFFD_01000 or MNFGAFFD_01666 or MNFGAFFD_02149 or MNFGAFFD_03051.
- 2-dehydro-3-deoxy-D-gluconate [extracellular space] <-> 2-dehydro-3-deoxy-D-gluconate [periplasm]. 2-dehydro-3-deoxy-D-gluconate transport via diffusion (extracellular to periplasm), encoded by MNFGAFFD_01000 or MNFGAFFD_01666 or MNFGAFFD_02149 or MNFGAFFD_03051.
- aldehydo-D-galacturonate [extracellular space] <-> aldehydo-D-galacturonate [periplasm]. D-galacturonate transport via diffusion (extracellular to periplasm), encoded by MNFGAFFD_01000 or MNFGAFFD_01666 or MNFGAFFD_02149 or MNFGAFFD_03051.
- alpha-D-galactose [extracellular space] <-> alpha-D-galactose [periplasm]. D-galactose transport via diffusion (extracellular to periplasm), encoded by MNFGAFFD_01000 or MNFGAFFD_01666 or MNFGAFFD_02149 or MNFGAFFD_03051.
- galactarate(2-) [extracellular space] <-> galactarate(2-) [periplasm]. D-galactarte transport via diffusion (extracellular to periplasm), encoded by MNFGAFFD_01000 or MNFGAFFD_01666 or MNFGAFFD_02149 or MNFGAFFD_03051.
- D-galactonate [extracellular space] <-> D-galactonate [periplasm]. D-galactonate transport via diffusion (extracellular to periplasm), encoded by MNFGAFFD_01000 or MNFGAFFD_01666 or MNFGAFFD_02149 or MNFGAFFD_03051.
- galactitol [extracellular space] <-> galactitol [periplasm]. Galactitol transport via diffusion (extracellular to periplasm), encoded by MNFGAFFD_01000 or MNFGAFFD_01666 or MNFGAFFD_02149 or MNFGAFFD_03051.
- 2-ammonio-2-deoxy-D-glucopyranose [extracellular space] <-> 2-ammonio-2-deoxy-D-glucopyranose [periplasm]. D-glucosamine transport via diffusion (extracellular to periplasm), encoded by MNFGAFFD_01000 or MNFGAFFD_01666 or MNFGAFFD_02149 or MNFGAFFD_03051.
- 4-(trimethylammonio)butanoate [extracellular space] <-> 4-(trimethylammonio)butanoate [periplasm]. gamma-butyrobetaine transport via diffusion (extracellular to periplasm), encoded by MNFGAFFD_01000 or MNFGAFFD_01666 or MNFGAFFD_02149 or MNFGAFFD_03051.
- 3H-indole [extracellular space] <-> 3H-indole [periplasm]. Indole transport via diffusion (extracellular to periplasm), encoded by MNFGAFFD_01000 or MNFGAFFD_01666 or MNFGAFFD_02149 or MNFGAFFD_03051.
- (S)-lactate [extracellular space] <-> (S)-lactate [periplasm]. L-lactate transport via diffusion (extracellular to periplasm), encoded by MNFGAFFD_01666 or MNFGAFFD_02149 or MNFGAFFD_03051 or MNFGAFFD_01000.
- L-histidine zwitterion [extracellular space] <-> L-histidine zwitterion [periplasm]. L-histidine transport via diffusion (extracellular to periplasm), encoded by MNFGAFFD_01000 or MNFGAFFD_01666 or MNFGAFFD_02149 or MNFGAFFD_03051.
- hexanoate [extracellular space] <-> hexanoate [periplasm]. Hexanoate transport via diffusion (extracellular to periplasm), encoded by MNFGAFFD_01000 or MNFGAFFD_01666 or MNFGAFFD_02149 or MNFGAFFD_03051.
- hypoxanthine [extracellular space] <-> hypoxanthine [periplasm]. Hypoxanthine transport via diffusion (extracellular to periplasm), encoded by MNFGAFFD_03051 or MNFGAFFD_01000 or MNFGAFFD_01666 or MNFGAFFD_02149.
- L-idonate [extracellular space] <-> L-idonate [periplasm]. L-idonate transport via diffusion (extracellular to periplasm), encoded by MNFGAFFD_01000 or MNFGAFFD_01666 or MNFGAFFD_02149 or MNFGAFFD_03051.
- L-isoleucine zwitterion [extracellular space] <-> L-isoleucine zwitterion [periplasm]. L-isoleucine transport via diffusion (extracellular to periplasm), encoded by MNFGAFFD_01000 or MNFGAFFD_01666 or MNFGAFFD_02149 or MNFGAFFD_03051.
- myo-inositol [extracellular space] <-> myo-inositol [periplasm]. inositol transport via diffusion (extracellular to periplasm), encoded by MNFGAFFD_01000 or MNFGAFFD_01666 or MNFGAFFD_02149 or MNFGAFFD_03051.
- potassium(1+) [extracellular space] <-> potassium(1+) [periplasm]. potassium transport via diffusion (extracellular to periplasm), encoded by MNFGAFFD_01000 or MNFGAFFD_01666 or MNFGAFFD_02149 or MNFGAFFD_03051.
- D-glucarate(2-) [extracellular space] <-> D-glucarate(2-) [periplasm]. D-glucarate transport via diffusion (extracellular to periplasm), encoded by MNFGAFFD_01000 or MNFGAFFD_01666 or MNFGAFFD_02149 or MNFGAFFD_03051.
- D-gluconate [extracellular space] <-> D-gluconate [periplasm]. D-gluconate transport via diffusion (extracellular to periplasm), encoded by MNFGAFFD_01000 or MNFGAFFD_01666 or MNFGAFFD_02149 or MNFGAFFD_03051.
- D-glucopyranuronate [extracellular space] <-> D-glucopyranuronate [periplasm]. D-glucuronat transport via diffusion (extracellular to periplasm), encoded by MNFGAFFD_01000 or MNFGAFFD_01666 or MNFGAFFD_02149 or MNFGAFFD_03051.
- L-glutamine [extracellular space] <-> L-glutamine [periplasm]. L-glutamine transport via diffusion (extracellular to periplasm), encoded by MNFGAFFD_01666 or MNFGAFFD_02149 or MNFGAFFD_03051 or MNFGAFFD_01000.
- dioxygen [extracellular space] <-> dioxygen [periplasm]. oxygen transport via diffusion (extracellular to periplasm), encoded by MNFGAFFD_01000 or MNFGAFFD_01666 or MNFGAFFD_02149 or MNFGAFFD_03051.
- octanoate [extracellular space] <-> octanoate [periplasm]. Octanoate transport via diffusion (extracellular to periplasm), encoded by MNFGAFFD_01000 or MNFGAFFD_01666 or MNFGAFFD_02149 or MNFGAFFD_03051.
- (R)-lactate [extracellular space] <-> (R)-lactate [periplasm]. D-lactate transport via diffusion (extracellular to periplasm), encoded by MNFGAFFD_01000 or MNFGAFFD_01666 or MNFGAFFD_02149 or MNFGAFFD_03051.
- L-ornithinium(1+) [extracellular space] <-> L-ornithinium(1+) [periplasm]. ornithine transport via diffusion (extracellular to periplasm), encoded by MNFGAFFD_01000 or MNFGAFFD_01666 or MNFGAFFD_02149 or MNFGAFFD_03051.
- fructosyllysine(1+) [extracellular space] <-> fructosyllysine(1+) [periplasm]. fructoselysine transporter via diffusion (extracellular), encoded by MNFGAFFD_01000 or MNFGAFFD_01666 or MNFGAFFD_02149 or MNFGAFFD_03051.
- D-glucopyranose [extracellular space] -> D-glucopyranose [periplasm]. glucose transport via diffusion (extracellular to periplasm), encoded by MNFGAFFD_00369.
- L-aspartate(1-) [extracellular space] <-> L-aspartate(1-) [periplasm]. L-aspartate transport via diffusion (extracellular to periplasm), encoded by MNFGAFFD_01000 or MNFGAFFD_01666 or MNFGAFFD_02149 or MNFGAFFD_03051.
- L-phenylalanine zwitterion [extracellular space] <-> L-phenylalanine zwitterion [periplasm]. L-phenylalanine transport via diffusion (extracellular to periplasm), encoded by MNFGAFFD_01000 or MNFGAFFD_01666 or MNFGAFFD_02149 or MNFGAFFD_03051.
- phosphate [extracellular space] <-> phosphate [periplasm]. phosphate transport via diffusion (extracellular to periplasm), encoded by MNFGAFFD_01000 or MNFGAFFD_01666 or MNFGAFFD_02149 or MNFGAFFD_03051.
- L-rhamnopyranose [extracellular space] <-> L-rhamnopyranose [periplasm]. L-rhamnose transport via diffusion (extracellular to periplasm), encoded by MNFGAFFD_01000 or MNFGAFFD_03051 or MNFGAFFD_01666 or MNFGAFFD_02149.
- lactose [extracellular space] <-> lactose [periplasm]. Lactose transport via diffusion (extracellular to periplasm), encoded by MNFGAFFD_01000 or MNFGAFFD_01666 or MNFGAFFD_02149 or MNFGAFFD_03051.
- L-leucine zwitterion [extracellular space] <-> L-leucine zwitterion [periplasm]. L-leucine transport via diffusion (extracellular to periplasm), encoded by MNFGAFFD_01000 or MNFGAFFD_01666 or MNFGAFFD_02149 or MNFGAFFD_03051.
- L-lysinium(1+) [extracellular space] <-> L-lysinium(1+) [periplasm]. L-lysine transport via diffusion (extracellular to periplasm), encoded by MNFGAFFD_01000 or MNFGAFFD_01666 or MNFGAFFD_02149 or MNFGAFFD_03051.
- L-lyxopyranose [extracellular space] <-> L-lyxopyranose [periplasm]. L-Lyxose transport via diffusion (extracellular to periplasm), encoded by MNFGAFFD_01000 or MNFGAFFD_01666 or MNFGAFFD_02149 or MNFGAFFD_03051.
- D-mannopyranose [extracellular space] <-> D-mannopyranose [periplasm]. D-mannose transport via diffusion (extracellular to periplasm), encoded by MNFGAFFD_01000 or MNFGAFFD_01666 or MNFGAFFD_02149 or MNFGAFFD_03051.
- alpha-D-mannose 6-phosphate(2-) [extracellular space] <-> alpha-D-mannose 6-phosphate(2-) [periplasm]. Mannose 6-phosphate transport via diffusion (extracellular to periplasm), encoded by MNFGAFFD_03051 or MNFGAFFD_01000 or MNFGAFFD_01666 or MNFGAFFD_02149.
- melibiose [extracellular space] <-> melibiose [periplasm]. melibiose transport via diffusion (extracellular to periplasm), encoded by MNFGAFFD_01000 or MNFGAFFD_01666 or MNFGAFFD_02149 or MNFGAFFD_03051.
- dimethyl sulfoxide [extracellular space] <-> dimethyl sulfoxide [periplasm]. Dimethyl sulfoxide transport via diffusion (extracellular to periplasm), encoded by MNFGAFFD_01000 or MNFGAFFD_01666 or MNFGAFFD_02149 or MNFGAFFD_03051.
- beta-D-fructofuranose [extracellular space] <-> beta-D-fructofuranose [periplasm]. D-fructose transport via diffusion (extracellular to periplasm), encoded by MNFGAFFD_01000 or MNFGAFFD_01666 or MNFGAFFD_02149 or MNFGAFFD_03051.
- alpha-L-fucose [extracellular space] <-> alpha-L-fucose [periplasm]. L-fucose transport via diffusion (extracellular to periplasm), encoded by MNFGAFFD_01000 or MNFGAFFD_01666 or MNFGAFFD_02149 or MNFGAFFD_03051.
- fumarate(2-) [extracellular space] <-> fumarate(2-) [periplasm]. Fumarate transport via diffusion (extracellular to periplasm), encoded by MNFGAFFD_01000 or MNFGAFFD_01666 or MNFGAFFD_02149 or MNFGAFFD_03051.
- iron(2+) [extracellular space] <-> iron(2+) [periplasm]. iron (II) transport via diffusion (extracellular to periplasm), encoded by MNFGAFFD_02149 or MNFGAFFD_03051 or MNFGAFFD_01000 or MNFGAFFD_01666.
- NMN(-) [extracellular space] <-> NMN(-) [periplasm]. NMN transport via diffusion (extracellular to periplasm), encoded by MNFGAFFD_01000 or MNFGAFFD_01666 or MNFGAFFD_02149 or MNFGAFFD_03051.
- nitrite [extracellular space] <-> nitrite [periplasm]. nitrite transport via diffusion (extracellular to periplasm), encoded by MNFGAFFD_01000 or MNFGAFFD_01666 or MNFGAFFD_02149 or MNFGAFFD_03051.
- 2',3'-cyclic AMP(1-) [extracellular space] <-> 2',3'-cyclic AMP(1-) [periplasm]. 23cAMP transport via diffusion (extracellular to periplasm), encoded by MNFGAFFD_01000 or MNFGAFFD_01666 or MNFGAFFD_02149 or MNFGAFFD_03051.
- 2',3'-cyclic CMP(1-) [extracellular space] <-> 2',3'-cyclic CMP(1-) [periplasm]. 23cCMP transport via diffusion (extracellular to periplasm), encoded by MNFGAFFD_01000 or MNFGAFFD_01666 or MNFGAFFD_02149 or MNFGAFFD_03051.
- 2',3'-cyclic UMP(1-) [extracellular space] <-> 2',3'-cyclic UMP(1-) [periplasm]. 23cUMP transport via diffusion (extracellular to periplasm), encoded by MNFGAFFD_01000 or MNFGAFFD_01666 or MNFGAFFD_02149 or MNFGAFFD_03051.
- 2',3'-cyclic GMP(1-) [extracellular space] <-> 2',3'-cyclic GMP(1-) [periplasm]. 23cGMP transport via diffusion (extracellular to periplasm), encoded by MNFGAFFD_01000 or MNFGAFFD_01666 or MNFGAFFD_02149 or MNFGAFFD_03051.
- 3'-AMP(2-) [extracellular space] <-> 3'-AMP(2-) [periplasm]. 3AMP transport via diffusion (extracellular to periplasm), encoded by MNFGAFFD_01000 or MNFGAFFD_01666 or MNFGAFFD_02149 or MNFGAFFD_03051.
- 3'-CMP(2-) [extracellular space] <-> 3'-CMP(2-) [periplasm]. 3CMP transport via diffusion (extracellular to periplasm), encoded by MNFGAFFD_01000 or MNFGAFFD_01666 or MNFGAFFD_02149 or MNFGAFFD_03051.
- GDP(3-) [extracellular space] <-> GDP(3-) [periplasm]. GDP transport via diffusion (extracellular to periplasm), encoded by MNFGAFFD_01666 or MNFGAFFD_02149 or MNFGAFFD_03051 or MNFGAFFD_01000.
- trimethylammonium [extracellular space] <-> trimethylammonium [periplasm]. Trimethylamine transport via diffusion (extracellular to periplasm), encoded by MNFGAFFD_01000 or MNFGAFFD_01666 or MNFGAFFD_02149 or MNFGAFFD_03051.
- trimethylamine N-oxide [extracellular space] <-> trimethylamine N-oxide [periplasm]. Trimethylamine N-oxide transport via diffusion (extracellular to periplasm), encoded by MNFGAFFD_01000 or MNFGAFFD_01666 or MNFGAFFD_02149 or MNFGAFFD_03051.
- alpha,alpha-trehalose [extracellular space] <-> alpha,alpha-trehalose [periplasm]. trehalose transport via diffusion (extracellular to periplasm), encoded by MNFGAFFD_01000 or MNFGAFFD_01666 or MNFGAFFD_02149 or MNFGAFFD_03051.
- L-tryptophan zwitterion [extracellular space] <-> L-tryptophan zwitterion [periplasm]. L-tryptophan transport via diffusion (extracellular to periplasm), encoded by MNFGAFFD_01000 or MNFGAFFD_01666 or MNFGAFFD_02149 or MNFGAFFD_03051.
- (R)-pantothenate [extracellular space] <-> (R)-pantothenate [periplasm]. Pantothenate transport via diffusion (extracellular to periplasm), encoded by MNFGAFFD_01000 or MNFGAFFD_01666 or MNFGAFFD_02149 or MNFGAFFD_03051.
- L-tyrosine [extracellular space] <-> L-tyrosine [periplasm]. L-tyrosine transport via diffusion (extracellular to periplasm), encoded by MNFGAFFD_01000 or MNFGAFFD_01666 or MNFGAFFD_02149 or MNFGAFFD_03051.
- uracil [extracellular space] <-> uracil [periplasm]. uracil transport via diffusion (extracellular to periplasm), encoded by MNFGAFFD_01000 or MNFGAFFD_01666 or MNFGAFFD_02149 or MNFGAFFD_03051.
- carbamimidic acid [extracellular space] <-> carbamimidic acid [periplasm]. Urea transport via diffusion (extracellular to periplasm), encoded by MNFGAFFD_01000 or MNFGAFFD_01666 or MNFGAFFD_02149 or MNFGAFFD_03051.
- ethanesulfonate [extracellular space] <-> ethanesulfonate [periplasm]. ethanesulfonate transport via diffusion (extracellular to periplasm), encoded by MNFGAFFD_01000 or MNFGAFFD_01666 or MNFGAFFD_02149 or MNFGAFFD_03051.
- butane-1-sulfonate [extracellular space] <-> butane-1-sulfonate [periplasm]. butanesulfonate transport via diffusion (extracellular to periplasm), encoded by MNFGAFFD_01000 or MNFGAFFD_01666 or MNFGAFFD_02149 or MNFGAFFD_03051.
- (R)-lipoic acid [extracellular space] <-> (R)-lipoic acid [periplasm]. lipoate transport via diffusion (extracellular to periplasm), encoded by MNFGAFFD_02149 or MNFGAFFD_03051 or MNFGAFFD_01666 or MNFGAFFD_01000.
- L-valine zwitterion [extracellular space] <-> L-valine zwitterion [periplasm]. L-valine transport via diffusion (extracellular to periplasm), encoded by MNFGAFFD_01000 or MNFGAFFD_01666 or MNFGAFFD_02149 or MNFGAFFD_03051.
- 7H-xanthine [extracellular space] <-> 7H-xanthine [periplasm]. xanthine transport via diffusion (extracellular to periplasm), encoded by MNFGAFFD_01000 or MNFGAFFD_01666 or MNFGAFFD_02149 or MNFGAFFD_03051.
- D-xylopyranose [extracellular space] <-> D-xylopyranose [periplasm]. D-xylose transport via diffusion (extracellular to periplasm), encoded by MNFGAFFD_01000 or MNFGAFFD_01666 or MNFGAFFD_02149 or MNFGAFFD_03051.
- 3-phenylpropionate [extracellular space] <-> 3-phenylpropionate [periplasm]. 3-phenylpropionate transport via diffusion (extracellular to periplasm), encoded by MNFGAFFD_01000 or MNFGAFFD_01666 or MNFGAFFD_02149 or MNFGAFFD_03051.
- gamma-aminobutyric acid [extracellular space] <-> gamma-aminobutyric acid [periplasm]. 4-aminobutyrate transport via diffusion (extracellular to periplasm), encoded by MNFGAFFD_01000 or MNFGAFFD_01666 or MNFGAFFD_02149 or MNFGAFFD_03051.
- hydrogenphosphite [extracellular space] <-> hydrogenphosphite [periplasm]. Phosphonate transport via diffusion (extracellular to periplasm), encoded by MNFGAFFD_01000 or MNFGAFFD_01666 or MNFGAFFD_02149 or MNFGAFFD_03051.
- beta-D-galactose [extracellular space] <-> beta-D-galactose [periplasm]. beta D-galactose transport via diffusion (extracellular to periplasm), encoded by MNFGAFFD_03051 or MNFGAFFD_01000 or MNFGAFFD_01666 or MNFGAFFD_02149.
- 1,4-butanediammonium [extracellular space] <-> 1,4-butanediammonium [periplasm]. putrescine transport via diffusion (extracellular to periplasm), encoded by MNFGAFFD_01000 or MNFGAFFD_01666 or MNFGAFFD_02149 or MNFGAFFD_03051.
- pyruvate [extracellular space] <-> pyruvate [periplasm]. pyruvate transport via diffusion (extracellular to periplasm), encoded by MNFGAFFD_01000 or MNFGAFFD_01666 or MNFGAFFD_02149 or MNFGAFFD_03051.
- sulfonatoacetate [extracellular space] <-> sulfonatoacetate [periplasm]. sulfoaceate transport via diffusion (extracellular to periplasm), encoded by MNFGAFFD_02149 or MNFGAFFD_03051 or MNFGAFFD_01000 or MNFGAFFD_01666.
- D-serine [extracellular space] <-> D-serine [periplasm]. D-serine transport via diffusion (extracellular to periplasm), encoded by MNFGAFFD_01000 or MNFGAFFD_01666 or MNFGAFFD_02149 or MNFGAFFD_03051.
- L-serine [extracellular space] <-> L-serine [periplasm]. L-serine transport via diffusion (extracellular to periplasm), encoded by MNFGAFFD_01000 or MNFGAFFD_01666 or MNFGAFFD_02149 or MNFGAFFD_03051.
- nitric oxide [extracellular space] <-> nitric oxide [periplasm]. nitric oxide transport via diffusion (extracellular to periplasm), encoded by MNFGAFFD_01000 or MNFGAFFD_01666 or MNFGAFFD_02149 or MNFGAFFD_03051.
- dinitrogen oxide [extracellular space] <-> dinitrogen oxide [periplasm]. nitrious oxide transport via diffusion (extracellular to periplasm), encoded by MNFGAFFD_01000 or MNFGAFFD_01666 or MNFGAFFD_02149 or MNFGAFFD_03051.
- 2-phenylethanaminium [extracellular space] <-> 2-phenylethanaminium [periplasm]. phenethylamine transport via diffusion (extracellular to periplasm), encoded by MNFGAFFD_01000 or MNFGAFFD_01666 or MNFGAFFD_02149 or MNFGAFFD_03051.
- phenylacetaldehyde [extracellular space] <-> phenylacetaldehyde [periplasm]. phenethylacetaldehyde transport via diffusion (extracellular to periplasm), encoded by MNFGAFFD_01000 or MNFGAFFD_01666 or MNFGAFFD_02149 or MNFGAFFD_03051.
- N-acetyl-alpha-D-galactosamine 1-phosphate(2-) [extracellular space] <-> N-acetyl-alpha-D-galactosamine 1-phosphate(2-) [periplasm]. N-acetyl-D-galactosamine 1-phosphate transport via diffusion (extracellular to periplasm), encoded by MNFGAFFD_01000 or MNFGAFFD_01666 or MNFGAFFD_02149 or MNFGAFFD_03051.
- N-acetyl-alpha-D-galactosamine [extracellular space] <-> N-acetyl-alpha-D-galactosamine [periplasm]. N-acetyl-D-galactosamine transport via diffusion (extracellular to periplasm), encoded by MNFGAFFD_01000 or MNFGAFFD_01666 or MNFGAFFD_02149 or MNFGAFFD_03051.
- 1-phosphonato-alpha-D-glucuronate(3-) [extracellular space] <-> 1-phosphonato-alpha-D-glucuronate(3-) [periplasm]. D-glucuronate 1-phosphate transport via diffusion (extracellular to periplasm), encoded by MNFGAFFD_01000 or MNFGAFFD_01666 or MNFGAFFD_02149 or MNFGAFFD_03051.
- UDP-alpha-D-glucuronate(3-) [extracellular space] <-> UDP-alpha-D-glucuronate(3-) [periplasm]. UDP-D-glucuronate transport via diffusion (extracellular to periplasm), encoded by MNFGAFFD_01000 or MNFGAFFD_01666 or MNFGAFFD_02149 or MNFGAFFD_03051.
- isethionate [extracellular space] <-> isethionate [periplasm]. isethionate transport via diffusion (extracellular to periplasm), encoded by MNFGAFFD_01000 or MNFGAFFD_01666 or MNFGAFFD_02149 or MNFGAFFD_03051.
- UDP-alpha-D-glucose(2-) [extracellular space] <-> UDP-alpha-D-glucose(2-) [periplasm]. UDPglucose transport via diffusion (extracellular to periplasm), encoded by MNFGAFFD_01000 or MNFGAFFD_01666 or MNFGAFFD_02149 or MNFGAFFD_03051.
- UDP-alpha-D-galactose(2-) [extracellular space] <-> UDP-alpha-D-galactose(2-) [periplasm]. UDPgalactose transport via diffusion (extracellular to periplasm), encoded by MNFGAFFD_01666 or MNFGAFFD_02149 or MNFGAFFD_03051 or MNFGAFFD_01000.
- N-acetyl-alpha-D-glucosamine 1-phosphate(2-) [extracellular space] <-> N-acetyl-alpha-D-glucosamine 1-phosphate(2-) [periplasm]. N-acetyl-D-glucosamine 1-phosphate transport via diffusion (extracellular to periplasm), encoded by MNFGAFFD_01000 or MNFGAFFD_01666 or MNFGAFFD_02149 or MNFGAFFD_03051.
- UDP-N-acetyl-alpha-D-glucosamine(2-) [extracellular space] <-> UDP-N-acetyl-alpha-D-glucosamine(2-) [periplasm]. UDP-N-acetyl-D-glucosamine transport via diffusion (extracellular to periplasm), encoded by MNFGAFFD_01000 or MNFGAFFD_01666 or MNFGAFFD_02149 or MNFGAFFD_03051.
- UDP-N-acetyl-alpha-D-galactosamine(2-) [extracellular space] <-> UDP-N-acetyl-alpha-D-galactosamine(2-) [periplasm]. UDP-N-acetyl-D-galactosamine transport via diffusion (extracellular to periplasm), encoded by MNFGAFFD_01000 or MNFGAFFD_01666 or MNFGAFFD_02149 or MNFGAFFD_03051.
- hydrogen cyanide [extracellular space] <-> hydrogen cyanide [periplasm]. Cyanide transport via diffusion (extracellular to periplasm), encoded by MNFGAFFD_01000 or MNFGAFFD_01666 or MNFGAFFD_02149 or MNFGAFFD_03051.
- sulfite [extracellular space] <-> sulfite [periplasm]. sulfite transport via diffusion (extracellular to periplasm), encoded by MNFGAFFD_01000 or MNFGAFFD_01666 or MNFGAFFD_02149 or MNFGAFFD_03051.
- thiocyanate [extracellular space] <-> thiocyanate [periplasm]. Thiocyanate transport via diffusion (extracellular to periplasm), encoded by MNFGAFFD_01000 or MNFGAFFD_01666 or MNFGAFFD_02149 or MNFGAFFD_03051.
- L-methionine (S)-S-oxide [extracellular space] <-> L-methionine (S)-S-oxide [periplasm]. L-methionine S-oxide diffusion (extracellular), encoded by MNFGAFFD_01000 or MNFGAFFD_01666 or MNFGAFFD_02149 or MNFGAFFD_03051.
- L-methionine (R)-S-oxide [extracellular space] <-> L-methionine (R)-S-oxide [periplasm]. L-methionine R-oxide diffusion (extracellular), encoded by MNFGAFFD_01000 or MNFGAFFD_01666 or MNFGAFFD_02149 or MNFGAFFD_03051.
- 3'-UMP(2-) [extracellular space] <-> 3'-UMP(2-) [periplasm]. 3UMP transport via diffusion (extracellular to periplasm), encoded by MNFGAFFD_01000 or MNFGAFFD_01666 or MNFGAFFD_02149 or MNFGAFFD_03051.
- methanesulfonate [extracellular space] <-> methanesulfonate [periplasm]. methanesulfonate transport via diffusion (extracellular to periplasm), encoded by MNFGAFFD_01000 or MNFGAFFD_01666 or MNFGAFFD_02149 or MNFGAFFD_03051.
- guanosine 3'-monophosphate(2-) [extracellular space] <-> guanosine 3'-monophosphate(2-) [periplasm]. 3GMP transport via diffusion (extracellular to periplasm), encoded by MNFGAFFD_01000 or MNFGAFFD_01666 or MNFGAFFD_02149 or MNFGAFFD_03051.
- sulfate [extracellular space] <-> sulfate [periplasm]. sulfate transport via diffusion (extracellular to periplasm), encoded by MNFGAFFD_01000 or MNFGAFFD_01666 or MNFGAFFD_02149 or MNFGAFFD_03051.
- dopaminium(1+) [extracellular space] <-> dopaminium(1+) [periplasm]. dopamine transport via diffusion (extracellular to periplasm), encoded by MNFGAFFD_01000 or MNFGAFFD_01666 or MNFGAFFD_02149 or MNFGAFFD_03051.
- (4-hydroxyphenyl)acetaldehyde [extracellular space] <-> (4-hydroxyphenyl)acetaldehyde [periplasm]. 4-hydroxyphenylacetaldehyde transport via diffusion (extracellular to periplasm), encoded by MNFGAFFD_01000 or MNFGAFFD_01666 or MNFGAFFD_02149 or MNFGAFFD_03051.
- spermidine(3+) [extracellular space] <-> spermidine(3+) [periplasm]. spermidine transport via diffusion (extracellular to periplasm), encoded by MNFGAFFD_03051 or MNFGAFFD_01000 or MNFGAFFD_01666 or MNFGAFFD_02149.
- ethanolaminium(1+) [extracellular space] <-> ethanolaminium(1+) [periplasm]. ethanolamine transport via diffusion (extracellular), encoded by MNFGAFFD_01000 or MNFGAFFD_01666 or MNFGAFFD_02149 or MNFGAFFD_03051.
- sn-glycero-3-phosphoserine(1-) [extracellular space] <-> sn-glycero-3-phosphoserine(1-) [periplasm]. glycerophosphserine transport via diffusion (extracellular to periplasm), encoded by MNFGAFFD_01000 or MNFGAFFD_01666 or MNFGAFFD_02149 or MNFGAFFD_03051.
- succinate(2-) [extracellular space] <-> succinate(2-) [periplasm]. succinate transport via diffusion (extracellular to periplasm), encoded by MNFGAFFD_01000 or MNFGAFFD_01666 or MNFGAFFD_02149 or MNFGAFFD_03051.
- sucrose [extracellular space] <-> sucrose [periplasm]. sucrose transport transport via diffusion (extracellular to periplasm), encoded by MNFGAFFD_01000 or MNFGAFFD_01666 or MNFGAFFD_02149 or MNFGAFFD_03051.
- glycerol 2-phosphate(2-) [extracellular space] <-> glycerol 2-phosphate(2-) [periplasm]. Glycerol-2-phosphate transport via diffusion (extracellular to periplasm), encoded by MNFGAFFD_01000 or MNFGAFFD_01666 or MNFGAFFD_02149 or MNFGAFFD_03051.
- O-phosphonato-L-serine(2-) [extracellular space] <-> O-phosphonato-L-serine(2-) [periplasm]. phospho-L-serine transport via diffusion (extracellular to periplasm), encoded by MNFGAFFD_01000 or MNFGAFFD_01666 or MNFGAFFD_02149 or MNFGAFFD_03051.
- L-tartrate(2-) [extracellular space] <-> L-tartrate(2-) [periplasm]. Tartrate transport via diffusion (extracellular to periplasm), encoded by MNFGAFFD_01000 or MNFGAFFD_01666 or MNFGAFFD_02149 or MNFGAFFD_03051.
- D-ribofuranose 5-phosphate(2-) [extracellular space] <-> D-ribofuranose 5-phosphate(2-) [periplasm]. Ribose 5-phosphate transport via diffusion (extracellular to periplasm), encoded by MNFGAFFD_01000 or MNFGAFFD_01666 or MNFGAFFD_02149 or MNFGAFFD_03051.
- O-phosphonato-L-threonine(2-) [extracellular space] <-> O-phosphonato-L-threonine(2-) [periplasm]. phospho-L-threonine transport via diffusion (extracellular to periplasm), encoded by MNFGAFFD_01000 or MNFGAFFD_01666 or MNFGAFFD_02149 or MNFGAFFD_03051.
- O(4)-phosphonatotyrosine(2-) [extracellular space] <-> O(4)-phosphonatotyrosine(2-) [periplasm]. phopho-L-tyrosine transport via diffusion (extracellular to periplasm), encoded by MNFGAFFD_01000 or MNFGAFFD_01666 or MNFGAFFD_02149 or MNFGAFFD_03051.
- taurine [extracellular space] <-> taurine [periplasm]. taurine transport via diffusion (extracellular to periplasm), encoded by MNFGAFFD_01000 or MNFGAFFD_01666 or MNFGAFFD_02149 or MNFGAFFD_03051.
- L-threonine zwitterion [extracellular space] <-> L-threonine zwitterion [periplasm]. L-threonine transport via diffusion (extracellular to periplasm), encoded by MNFGAFFD_01000 or MNFGAFFD_01666 or MNFGAFFD_02149 or MNFGAFFD_03051.
- thymidine [extracellular space] <-> thymidine [periplasm]. thymidine transport via diffusion (extracellular to periplasm), encoded by MNFGAFFD_01000 or MNFGAFFD_01666 or MNFGAFFD_02149 or MNFGAFFD_03051.
- citrate(3-) [extracellular space] <-> citrate(3-) [periplasm]. citrate transport via diffusion (extracellular to periplasm), encoded by MNFGAFFD_01000 or MNFGAFFD_01666 or MNFGAFFD_02149 or MNFGAFFD_03051.